One subsystem of AGORA 1.03 Alloprevotella tannerae ATCC 51259, a genome-scale metabolic model of Alloprevotella tannerae ATCC 51259: 12 reactions and 20 genes.

1. Deoxyribokinase, EC 2.7.1.15
   ATP + 2-deoxy-D-ribose → 2-deoxy-D-ribose 5-phosphate(2-) + ADP + proton  (cytosol)
   Genes: g.2651.peg.121 or g.2651.peg.3445

2. 2-Deoxy-D-ribose-5-phosphate acetaldehyde-lyase
   2-deoxy-D-ribose 5-phosphate(2-) ⇌ acetaldehyde + Glyceraldehyde 3-phosphate  (cytosol)
   Genes: g.2651.peg.4397 or g.2651.peg.72

3. Transaldolase, EC 2.2.1.2
   Glyceraldehyde 3-phosphate + Sedoheptulose 7-phosphate ⇌ D-Erythrose 4-phosphate + D-Fructose 6-phosphate  (cytosol)

4. Sedoheptulose 1,7-bisphosphate D-glyceraldehyde-3-phosphate-lyase, EC 4.1.2, 4.1.2.13
   Sedoheptulose 1,7-bisphosphate ⇌ Dihydroxyacetone phosphate + D-Erythrose 4-phosphate  (cytosol)
   Genes: g.2651.peg.3219 or g.2651.peg.4616

5. Transketolase, EC 2.2.1.1
   D-Erythrose 4-phosphate + D-xylulose 5-phosphate(2-) ⇌ D-Fructose 6-phosphate + Glyceraldehyde 3-phosphate  (cytosol)
   Genes: g.2651.peg.3541 or g.2651.peg.3424

6. Transketolase, EC 2.2.1.1
   alpha-D-Ribose 5-phosphate + D-xylulose 5-phosphate(2-) ⇌ Glyceraldehyde 3-phosphate + Sedoheptulose 7-phosphate  (cytosol)
   Genes: g.2651.peg.3541 or g.2651.peg.3424

7. ATPSedoheptulose 7-phosphate 1-phosphotransferase, EC 2.7.1, 2.7.1.11
   ATP + Sedoheptulose 7-phosphate → ADP + proton + Sedoheptulose 1,7-bisphosphate  (cytosol)
   Genes: g.2651.peg.2514 or g.2651.peg.4736

8. Phosphopentomutase, EC 5.4.2, 5.4.2.2, 5.4.2.7
   alpha-D-Ribose 1-phosphate ⇌ alpha-D-Ribose 5-phosphate  (cytosol)
   Genes: g.2651.peg.389 or g.2651.peg.1890

9. Phosphoribosylpyrophosphate Synthetase, EC 2.7.6.1
   ATP + alpha-D-Ribose 5-phosphate ⇌ AMP + proton + 5-Phospho-alpha-D-ribose 1-diphosphate  (cytosol)
   Genes: g.2651.peg.3222 or g.2651.peg.1194

10. Ribose-5-Phosphate Isomerase, EC 5.3.1.6
   alpha-D-Ribose 5-phosphate ⇌ D-ribulose 5-phosphate(2-)  (cytosol)
   Genes: g.2651.peg.3057 or g.2651.peg.3817

11. Ribulose 5-Phosphate 3-Epimerase, EC 5.1.3.1
   D-ribulose 5-phosphate(2-) ⇌ D-xylulose 5-phosphate(2-)  (cytosol)
   Genes: (g.2651.peg.4257 or g.2651.peg.2441) or (g.2651.peg.1024 or g.2651.peg.4615)

12. Ribokinase, EC 2.7.1.15
   ATP + D-ribose → ADP + proton + alpha-D-Ribose 5-phosphate  (cytosol)
   Genes: g.2651.peg.121 or g.2651.peg.3445

Genes: g.2651.peg.121, g.2651.peg.3445, g.2651.peg.4397, g.2651.peg.72, g.2651.peg.3219, g.2651.peg.4616, g.2651.peg.2514, g.2651.peg.4736, g.2651.peg.389, g.2651.peg.1890, g.2651.peg.3222, g.2651.peg.1194, g.2651.peg.4257, g.2651.peg.2441, g.2651.peg.1024, g.2651.peg.4615, g.2651.peg.3057, g.2651.peg.3817, g.2651.peg.3541, g.2651.peg.3424

Subsystem: Pentose phosphate pathway